NAD metabolism in Staphylococcus aureus subsp aureus C101
Subsystem of AGORA2 Staphylococcus aureus subsp aureus C101, a genome-scale metabolic model of Staphylococcus aureus subsp aureus C101, version 2.01. It holds 10 reactions and 8 genes.

1. NAD Kinase (NADK), EC 2.7.1.23
   ATP + NAD+ -> ADP + H+ + NADP+  (cytosol)
   Genes: SARG_RS09620
   Rhea 18632; KEGG R00104; MetaNetX MNXR101882

2. NAD kinase (dTTP) (NADK2), EC 2.7.1.23
   dTTP + NAD+ -> dTDP + H+ + NADP+  (cytosol)
   Genes: SARG_RS09620
   MetaNetX MNXR94325

3. Purine-Nucleoside Phosphorylase (PNP), EC 2.4.2.-, 2.4.2.1
   phosphate + N-Ribosylnicotinamide <-> H+ + Nicotinamide + alpha-D-Ribose 1-phosphate  (cytosol)
   Genes: SARG_RS15625 or SARG_RS05785
   KEGG R02294; MetaNetX MNXR103048

4. nicotinamidase (NNAM), EC 3.5.1.19
   H2O + Nicotinamide -> Nicotinate + Ammonium  (cytosol)
   Genes: SARG_RS14615
   MetaNetX MNXR83458

5. NAPRTase (NAPRT), EC 2.4.2.11
   H+ + Nicotinate + 5-Phospho-alpha-D-ribose 1-diphosphate -> Nicotinate D-ribonucleotide + Diphosphate  (cytosol)
   Genes: SARG_RS14590
   MetaNetX MNXR101910

6. Nicotinate-Nucleotide Adenylyltransferase (NNATr), EC 2.7.7.1, 2.7.7.18
   ATP + H+ + Nicotinate D-ribonucleotide -> Deamino-NAD+ + Diphosphate  (cytosol)
   Genes: 585149.6.1765.peg
   Rhea 22863; KEGG R03005; MetaNetX MNXR101978

7. NAD synthase (nh3) (NADS1), EC 6.3.1.5, 6.3.5.1
   ATP + Deamino-NAD+ + Ammonium -> AMP + H+ + NAD+ + Diphosphate  (cytosol)
   Genes: 585149.6.2092.peg
   Rhea 21191; KEGG R00189; MetaNetX MNXR101897

8. Nicotinate-nucleotide dimethylbenzimidazole phosphoribosyltransferase (NNDMBRT), EC 2.4.2.21
   5,6-Dimethylbenzimidazole + Nicotinate D-ribonucleotide -> N1-(5-Phospho-alpha-D-ribosyl)-5,6-dimethylbenzimidazole + H+ + Nicotinate  (cytosol)
   MetaNetX MNXR3837

9. nucleotide phosphatase (NP1_r), EC 2.4.2.1
   H+ + Nicotinate + alpha-D-Ribose 1-phosphate <-> Nicotinate D-ribonucleoside + phosphate  (cytosol)
   Genes: SARG_RS15625 or SARG_RS05785
   MetaNetX MNXR3856

10. Nicotinate D-Ribonucleotide Phosphohydrolase (NT5C), EC 3.1.3.-, 3.1.3.5
   H2O + Nicotinate D-ribonucleotide -> Nicotinate D-ribonucleoside + phosphate  (cytosol)
   Genes: SARG_RS05515
   Rhea 30938; KEGG R03346; MetaNetX MNXR102027